One subsystem of 566.7 (emmamglass/ProbioticsAndWomensHealth), a genome-scale metabolic model of Pseudescherichia vulneris: 11 reactions and 5 genes.
The model file names no subsystems; reactions are grouped by the subsystem or pathway that their identifiers have in BiGG, VMH, KEGG or MetaCyc, so a group may be only a fragment of its pathway.
Gene identifiers with a prefix, such as krd:A3780_11360, appear to be sequence matches in KEGG and can belong to other species.

1. 2-Hydroxy-5-Methyl-Cis,Cis-Muconate 2-Oxo-5-Methyl-Cis-Muconate Isomerase, EC 5.3.2.-
   2-Hydroxy-5-methyl-cis,cis-muconate <=> 2-Oxo-5-methyl-cis-muconate  (cytosol)
   Genes: krd:A3780_11360

2. 4-Methylcatechol:oxygen 2,3-oxidoreductase(decyclizing), EC 1.13.11.2
   4-Methylcatechol + O2 => 2-Hydroxy-5-methyl-cis,cis-muconic semialdehyde + H+  (cytosol)
   Genes: nno:NONO_c44050

3. 2-Hydroxy-5-methyl-cis,cis-muconic-semialdehyde formylhydrolase, EC 3.7.1.9
   H2O + 2-Hydroxy-5-methyl-cis,cis-muconic semialdehyde => 2-Hydroxy-cis-hex-2,4-dienoate + Formate + H+  (cytosol)
   Genes: ica:Intca_1090

4. 3-Methylcatechol:oxygen 2,3-oxidoreductase(decyclizing), EC 1.13.11.2
   3-Methylcatechol + O2 => 2-Hydroxy-6-oxo-hept-2,4-dienoate + H+  (cytosol)
   Genes: nno:NONO_c44050

5. toluene monooxygenase (pWW0), EC 1.14.15.-
   m-Xylene + NADH + O2 + H+ => 3-methylbenzylalcohol + H2O + NAD  (cytosol)
   Genes: ag:AAA26027

6. toluene monooxygenase (pWW0), EC 1.14.15.-
   p-Xylene + NADH + O2 + H+ => 4-Tolylcarbinol + H2O + NAD  (cytosol)
   Genes: ag:AAA26027

7. rxn03742, EC 1.14.15.-
   o-Xylene + NADH + O2 + H+ => 2-Methylbenzyl alcohol + H2O + NAD  (cytosol)
   Genes: ag:AAA26027

8. rxn03603, EC 1.14.12.-
   Toluate + NADPH + O2 + H+ => 4-Methylcyclohexa-3,5-diene-1,2-cis-diol-1-carboxylic acid + NADP  (cytosol)
   Genes: bstl:BBJ41_36460

9. rxn03728, EC 1.14.12.-
   o-Toluate + NADH + O2 + H+ => 1,2-Dihydroxy-6-methylcyclohexa-3,5-dienecarboxylate + NAD  (cytosol)
   Genes: bstl:BBJ41_36460

10. benzoate 1,2-dioxygenase, EC 1.14.12.-
   NADH + O2 + H+ + Toluate => 4-Methylcyclohexa-3,5-diene-1,2-cis-diol-1-carboxylic acid + NAD  (cytosol)
   Genes: bstl:BBJ41_36460

11. benzoate 1,2-dioxygenase, EC 1.14.12.-
   m-toluate + NADH + O2 + H+ => 1,2-Dihydroxy-3-methylcyclohexa-3,5-dienecarboxylate + NAD  (cytosol)
   Genes: bstl:BBJ41_36460

Subsystem: Xylene degradation